One subsystem of AGORA2 Streptococcus agalactiae GB00264, a genome-scale metabolic model of Streptococcus agalactiae GB00264, version 2.01: 10 reactions and 18 genes.

reaction | equation | compartment | EC | gene rule | PMID
2-Hydroxybutyrate:NAD+ Oxidoreductase | 2-Hydroxybutyrate + NAD+ ⇌ 2-Oxobutanoate + H+ + NADH | cytosol | 1.1.1.27 | WP_000197055.1 or SAG0322_RS113055 or SAG0322_RS113530 or QOR44_RS04470 [WP_000127487.1] | -
2-Oxobutanoate formate lyase | 2-Oxobutanoate + CoA → Formate + Propanoyl-CoA | cytosol | 2.3.1.54 | SAG0322_RS118975 or SAG0322_RS113815 | -
Propanoyl-CoA:acetyl-CoA C-acyltransferase | choloyl-CoA(4-) + Propanoyl-CoA ⇌ 3alpha,7alpha,12alpha-trihydroxy-24-oxo-5beta-cholestan-26-oyl-CoA(4-) + CoA | cytosol | - | WP_000136503.1 | -
Phosphate acetyltransferase | phosphate + Propanoyl-CoA → CoA + Propanoyl phosphate | cytosol | 2.3.1.8 | WP_032455489.1 or SAG0322_RS116500 | -
Propionate kinase | ADP + Propanoyl phosphate ⇌ ATP + Propionate | cytosol | 2.7.2.1 | SAG0322_RS119110 or WP_000047534.1 | -
S 2 Methyl 3 oxopropanoyl CoA pyruvate carboxyltransferase | (S)-methylmalonyl-CoA(5-) + Pyruvate ⇌ Oxaloacetate + Propanoyl-CoA | cytosol | - | WP_001016473.1 or SAG0322_RS116285 | -
Malonyl CoA pyruvate carboxytransferase | Malonyl-CoA + Pyruvate ⇌ Acetyl-CoA + Oxaloacetate | cytosol | - | WP_001016473.1 or SAG0322_RS116285 | -
Acetoacetyl Coenzyme A:Acetate Coa-Transferase | Acetoacetate + ATP + CoA → Acetoacetyl-CoA + AMP + Diphosphate | cytosol | 6.2.1.16 | (SAG0322_RS111300 or WP_000894037.1) and unknown gene | -
ATP:branched-chain-fatty-acid 1-phosphotransferase | ATP + H+ + Isobutyrate, 2-Methylpropanoate ⇌ 2-Methylpropanoyl phosphate + ADP | cytosol | - | QOR44_RS01920 [WP_000869695.1] | -
3-Oxopropanoate:NADP+ oxidoreductase (decarboxylating, CoA-acetylating) | CoA + 3-oxopropanoate + NADP+ ⇌ H+ + Malonyl-CoA + NADPH | cytosol | - | SAG0322_RS116320 or WP_000542450.1 | -

Genes: WP_000197055.1, SAG0322_RS113055, SAG0322_RS113530, QOR44_RS04470, SAG0322_RS111300, WP_000894037.1, QOR44_RS01920, WP_001016473.1, SAG0322_RS116285, SAG0322_RS116320, WP_000542450.1, SAG0322_RS118975, SAG0322_RS113815, SAG0322_RS119110, WP_000047534.1, WP_000136503.1, WP_032455489.1, SAG0322_RS116500

Subsystem: Propanoate metabolism